One subsystem of cels_275_mmc8 (chan-csu/OptForce_Bdoh), a genome-scale metabolic model of an organism or community that the file does not name: 8 reactions and 12 genes.
The model file names no subsystems; reactions are grouped by the subsystem or pathway that their identifiers have in BiGG, VMH, KEGG or MetaCyc, so a group may be only a fragment of its pathway.

- Glyceraldehyde3-phosphate + H+ + Pyruvate => 1-deoxy-D-xylulose5-phosphate + CO2 in the cytosol. 1-Deoxy-D-xylulose-5-phosphate pyruvate-lyase (carboxylating) (EC 2.2.1.7), encoded by CAETHG_RS15740.
- ATP + Toxopyrimidine <=> 4-Amino-5-phosphomethyl-2-methylpyrimidine + ADP in the cytosol. ATP:4-amino-5-hydroxymethyl-2-methylpyrimidine 5-phosphotransferase (EC 2.7.1.49), encoded by CAETHG_RS05765.
- ATP + 4-Amino-5-phosphomethyl-2-methylpyrimidine <=> 4-Amino-2-methyl-5-diphosphomethylpyrimidine + ADP in the cytosol. ATP:4-amino-2-methyl-5-phosphomethylpyrimidine phosphotransferase (EC 2.7.4.7), encoded by CAETHG_RS05765.
- H+ + 4-Amino-2-methyl-5-diphosphomethylpyrimidine + 4-Methyl-5--2-phosphoethyl-thiazole <=> Thiamine phosphate + PPi in the cytosol. 2-Methyl-4-amino-5-hydroxymethylpyrimidine-diphosphate:4-methyl-5- (EC 2.5.1.3), encoded by (CAETHG_RS16835) or (CAETHG_RS05775).
- Thiamine phosphate + ATP => ADP + TPP in the cytosol. ATP:thiamin-phosphate phosphotransferase (EC 2.7.4.16), no gene assigned.
- ATP + Thiamin <=> AMP + TPP in the cytosol. ATP:thiamin pyrophosphotransferase (EC 2.7.6.2), encoded by CAETHG_RS16440.
- ATP + 4-Methyl-5--2-hydroxyethyl-thiazole <=> ADP + 4-Methyl-5--2-phosphoethyl-thiazole in the cytosol. ATP:4-methyl-5-(2-hydroxyethyl)-thiazole 2-phosphotransferase (EC 2.7.1.50), encoded by (CAETHG_RS05770) or (CAETHG_RS06810).
- L-Cysteine => L-Alanine + H2S in the cytosol. L-cysteine:[ThiI] sulfurtransferase (EC 2.8.1.7), encoded by (CAETHG_RS01915) and (CAETHG_RS03955) and (CAETHG_RS05840) and (CAETHG_RS05885) and (CAETHG_RS16170).

Subsystem: Thiamine metabolism